Microbial metabolism in diverse environments - Streptomyces nodosus (part 3 of 3)
KEGG pathway snq01120
Organism: Streptomyces nodosus (Prokaryotes > Bacteria > Actinomycetota > Streptomyces)
Derived from the reference map by orthology, which does not show that the pathway is active here.
Only part of this genome's gene assignments is listed here.

## Further reactions
  beta-D-Glucose <=> beta-D-Glucose 6-phosphate. ATP + beta-D-Glucose <=> ADP + beta-D-Glucose 6-phosphate (R01600, EC 2.7.1.2). Catalysed by glucokinase: CP978_03290, CP978_10270, CP978_15705, CP978_26805, CP978_30295, CP978_31375, CP978_33830.
  beta-D-Glucose <=> beta-D-Glucose 6-phosphate. Polyphosphate + beta-D-Glucose <=> Polyphosphate + beta-D-Glucose 6-phosphate (R02187, EC 2.7.1.63). Catalysed by polyphosphate glucokinase: CP978_21710.
  alpha-D-Glucose <=> alpha-D-Glucose 6-phosphate. ATP + alpha-D-Glucose <=> ADP + alpha-D-Glucose 6-phosphate (R01786, EC 2.7.1.2). Catalysed by glucokinase: CP978_03290, CP978_10270, CP978_15705, CP978_26805, CP978_30295, CP978_31375, CP978_33830.
  alpha-D-Glucose <=> alpha-D-Glucose 6-phosphate. Polyphosphate + alpha-D-Glucose <=> Polyphosphate + alpha-D-Glucose 6-phosphate (R02189, EC 2.7.1.63). Catalysed by polyphosphate glucokinase: CP978_21710.
  D-Glucose 1-phosphate <=> alpha-D-Glucose 6-phosphate (R00959, EC 5.4.2.2). Catalysed by phosphoglucomutase: CP978_00185.
  Butanal <=> Butanoyl-CoA. Butanal + CoA + NAD+ <=> Butanoyl-CoA + NADH + H+ (R01172, EC 1.2.1.10). Catalysed by acetaldehyde dehydrogenase: CP978_25540.
  Butanoyl-CoA <=> Crotonoyl-CoA. Butanoyl-CoA + NADP+ <=> Crotonoyl-CoA + NADPH + H+ (R09738, EC 1.3.1.86). Catalysed by crotonyl-CoA reductase: ccrA (CP978_27100).
  myo-Inositol <=> 2,4,6/3,5-Pentahydroxycyclohexanone. myo-Inositol + NAD+ <=> 2,4,6/3,5-Pentahydroxycyclohexanone + NADH + H+ (R01183, EC 1.1.1.18). Catalysed by myo-inositol 2-dehydrogenase / D-chiro-inositol 1-dehydrogenase: CP978_26795, CP978_27210.
  2,4,6/3,5-Pentahydroxycyclohexanone <=> 3D-3,5/4-Trihydroxycyclohexane-1,2-dione. 2,4,6/3,5-Pentahydroxycyclohexanone <=> 3D-3,5/4-Trihydroxycyclohexane-1,2-dione + H2O (R02782, EC 4.2.1.44). Catalysed by inosose dehydratase: CP978_03275, CP978_27205.
  3D-3,5/4-Trihydroxycyclohexane-1,2-dione <=> 5-Deoxy-D-glucuronate. 3D-3,5/4-Trihydroxycyclohexane-1,2-dione + H2O <=> 5-Deoxy-D-glucuronate (R08603, EC 3.7.1.22). Catalysed by 3D-(3,5/4)-trihydroxycyclohexane-1,2-dione acylhydrolase (decyclizing): iolD (CP978_03235), iolD (CP978_27170).
  5-Deoxy-D-glucuronate <=> 2-Deoxy-5-keto-D-gluconic acid (R08503, EC 5.3.1.30). Catalysed by 5-deoxy-glucuronate isomerase: iolB (CP978_03240), iolB (CP978_27175).
  2-Deoxy-5-keto-D-gluconic acid <=> 2-Deoxy-5-keto-D-gluconic acid 6-phosphate. 2-Deoxy-5-keto-D-gluconic acid + ATP <=> 2-Deoxy-5-keto-D-gluconic acid 6-phosphate + ADP (R05661, EC 2.7.1.92). Catalysed by 5-dehydro-2-deoxygluconokinase: iolC (CP978_03250), iolC (CP978_27185).
  Benzoyl phosphate <=> Benzoate. Benzoyl phosphate + H2O <=> Benzoate + Orthophosphate (R01421, EC 3.6.1.7). Catalysed by acylphosphatase: CP978_24050.
  Pyridoxine <=> Pyridoxal. Pyridoxine + NADP+ <=> Pyridoxal + NADPH + H+ (R01708, EC 1.1.1.65). Catalysed by pyridoxine 4-dehydrogenase: CP978_01640, CP978_30785.
  Pyridoxamine <=> Pyridoxal. Pyridoxamine + H2O + Oxygen <=> Pyridoxal + Ammonia + Hydrogen peroxide (R01710, EC 1.4.3.5). Catalysed by pyridoxamine 5'-phosphate oxidase: CP978_15200, pdxH (CP978_15325).
  Pyridoxine <=> Pyridoxal. Pyridoxine + Oxygen <=> Pyridoxal + Hydrogen peroxide (R01711, EC 1.4.3.5). Catalysed by pyridoxamine 5'-phosphate oxidase: CP978_15200, pdxH.
  L-Homoserine <=> O-Phospho-L-homoserine. ATP + L-Homoserine <=> ADP + O-Phospho-L-homoserine (R01771, EC 2.7.1.39). Catalysed by homoserine kinase: CP978_23010.
  O-Phospho-L-homoserine <=> L-Threonine. O-Phospho-L-homoserine + H2O <=> L-Threonine + Orthophosphate (R01466, EC 4.2.3.1). Catalysed by threonine synthase: CP978_15680, CP978_23005.
  L-Threonine <=> Glycine. L-Threonine <=> Glycine + Acetaldehyde (R00751, EC 4.1.2.48). Catalysed by threonine aldolase: CP978_31330.
  L-Homoserine <=> L-Aspartate 4-semialdehyde. L-Homoserine + NAD+ <=> L-Aspartate 4-semialdehyde + NADH + H+ (R01773, EC 1.1.1.3). Catalysed by homoserine dehydrogenase: CP978_23000.
  L-Homoserine <=> L-Aspartate 4-semialdehyde. L-Homoserine + NADP+ <=> L-Aspartate 4-semialdehyde + NADPH + H+ (R01775, EC 1.1.1.3). Catalysed by homoserine dehydrogenase: CP978_23000.
  Pectate <=> 4-(4-Deoxy-alpha-D-gluc-4-enuronosyl)-D-galacturonate. Pectate <=> 4-(4-Deoxy-alpha-D-gluc-4-enuronosyl)-D-galacturonate + Pectate (R02361, EC 4.2.2.2). Catalysed by pectate lyase: CP978_04155, CP978_09080; pectate lyase: CP978_04160.
  L-Rhamnose <=> L-Rhamnulose (R02437, EC 5.3.1.14). Catalysed by L-rhamnose isomerase / sugar isomerase: rhaI (CP978_04460).
  L-Rhamnulose <=> L-Rhamnulose 1-phosphate. ATP + L-Rhamnulose <=> ADP + L-Rhamnulose 1-phosphate (R03014, EC 2.7.1.5). Catalysed by rhamnulokinase: CP978_04470.
  (S)-Lactate <=> Pyruvate. (S)-Lactate + NAD+ <=> Pyruvate + NADH + H+ (R00703, EC 1.1.1.27). Catalysed by L-lactate dehydrogenase: CP978_14355, CP978_33195.
  N-Succinyl-LL-2,6-diaminoheptanedioate <=> LL-2,6-Diaminoheptanedioate. N-Succinyl-LL-2,6-diaminoheptanedioate + H2O <=> Succinate + LL-2,6-Diaminoheptanedioate (R02734, EC 3.5.1.18). Catalysed by succinyl-diaminopimelate desuccinylase: CP978_22035, CP978_33455.
  LL-2,6-Diaminoheptanedioate <=> meso-2,6-Diaminoheptanedioate (R02735, EC 5.1.1.7). Catalysed by diaminopimelate epimerase: CP978_25010.
  meso-2,6-Diaminoheptanedioate <=> L-Lysine. meso-2,6-Diaminoheptanedioate <=> L-Lysine + CO2 (R00451, EC 4.1.1.20). Catalysed by diaminopimelate decarboxylase: CP978_02005, CP978_04900, CP978_14265, lysA (CP978_22995).
  Vanillate <=> 3,4-Dihydroxybenzoate. Vanillate + Tetrahydrofolate <=> 3,4-Dihydroxybenzoate + 5-Methyltetrahydrofolate (R10136, EC 2.1.1.341). Catalysed by vanillate/3-O-methylgallate O-demethylase: CP978_01440.
  L-Fuculose 1-phosphate <=> (S)-Lactaldehyde + Glycerone phosphate. L-Fuculose 1-phosphate <=> Glycerone phosphate + (S)-Lactaldehyde (R02262, EC 4.1.2.17). Catalysed by L-fuculose-phosphate aldolase: CP978_08790.
  D-Fructose <=> D-Fructose 1-phosphate. Protein N(pi)-phospho-L-histidine + D-Fructose <=> Protein histidine + D-Fructose 1-phosphate (R03232, EC 2.7.1.202). Catalysed by fructose PTS system EIIBC or EIIC component: CP978_14905.
  2-Carboxy-2,5-dihydro-5-oxofuran-2-acetate <=> 3-Carboxy-cis,cis-muconate (R03307, EC 5.5.1.2). Catalysed by 3-carboxy-cis,cis-muconate cycloisomerase: pcaB (CP978_28730).
  2-Carboxy-2,5-dihydro-5-oxofuran-2-acetate <=> 2-Oxo-2,3-dihydrofuran-5-acetate. 2-Carboxy-2,5-dihydro-5-oxofuran-2-acetate <=> 2-Oxo-2,3-dihydrofuran-5-acetate + CO2 (R03470, EC 4.1.1.44). Catalysed by 4-carboxymuconolactone decarboxylase: CP978_01455; 3-oxoadipate enol-lactonase / 4-carboxymuconolactone decarboxylase: pcaC, pcaD.
  D-Allose 6-phosphate <=> D-Allulose 6-phosphate (R09030, EC 5.3.1.6). Catalysed by ribose 5-phosphate isomerase B: CP978_12315, CP978_28445.
  3-Hydroxy-3-(4-methylpent-3-en-1-yl)glutaryl-CoA <=> 7-Methyl-3-oxo-6-octenoyl-CoA. 3-Hydroxy-3-(4-methylpent-3-en-1-yl)glutaryl-CoA <=> 7-Methyl-3-oxo-6-octenoyl-CoA + Acetate (R08090, EC 4.1.3.4). Catalysed by hydroxymethylglutaryl-CoA lyase: CP978_12880.
  7-Methyl-3-oxo-6-octenoyl-CoA <=> 5-Methylhex-4-enoyl-CoA + Acetyl-CoA. 7-Methyl-3-oxo-6-octenoyl-CoA + CoA <=> 5-Methylhex-4-enoyl-CoA + Acetyl-CoA (R08091, EC 2.3.1.16). Catalysed by acetyl-CoA acyltransferase: CP978_06240, CP978_26050.
  (2E)-5-Methylhexa-2,4-dienoyl-CoA <=> 3-Hydroxy-5-methylhex-4-enoyl-CoA. (2E)-5-Methylhexa-2,4-dienoyl-CoA + H2O <=> 3-Hydroxy-5-methylhex-4-enoyl-CoA (R08093, EC 4.2.1.17). Catalysed by enoyl-CoA hydratase: CP978_23420, CP978_31700; 3-hydroxyacyl-CoA dehydrogenase / enoyl-CoA hydratase / 3-hydroxybutyryl-CoA epimerase: CP978_28835.
  3-Hydroxy-5-methylhex-4-enoyl-CoA <=> 5-Methyl-3-oxo-4-hexenoyl-CoA. 3-Hydroxy-5-methylhex-4-enoyl-CoA + NAD+ <=> 5-Methyl-3-oxo-4-hexenoyl-CoA + NADH + H+ (R08094, EC 1.1.1.35). Catalysed by 3-hydroxyacyl-CoA dehydrogenase / enoyl-CoA hydratase / 3-hydroxybutyryl-CoA epimerase: CP978_28835.
  5-Methyl-3-oxo-4-hexenoyl-CoA <=> 3-Methylcrotonyl-CoA. 5-Methyl-3-oxo-4-hexenoyl-CoA + CoA <=> 3-Methylcrotonyl-CoA + Acetyl-CoA (R08095, EC 2.3.1.16). Catalysed by acetyl-CoA acyltransferase: CP978_06240, CP978_26050.
  4-Hydroxyphenylglyoxylate <=> 4-Hydroxybenzaldehyde. 4-Hydroxyphenylglyoxylate <=> 4-Hydroxybenzaldehyde + CO2 (R02672, EC 4.1.1.7). Catalysed by benzoylformate decarboxylase: CP978_32855.
  2-Chloromaleylacetate <=> 2-Maleylacetate. 2-Chloromaleylacetate + NADH <=> 2-Maleylacetate + NAD+ + Cl- (R05355, EC 1.3.1.32). Catalysed by maleylacetate reductase: CP978_05650.
  O-Phospho-L-serine <=> 3-Phosphonooxypyruvate. O-Phospho-L-serine + 2-Oxoglutarate <=> 3-Phosphonooxypyruvate + L-Glutamate (R04173, EC 2.6.1.52). Catalysed by phosphoserine aminotransferase: serC (CP978_15405).
  2,3,4,5-Tetrahydrodipicolinate <=> (2S,4S)-4-Hydroxy-2,3,4,5-tetrahydrodipicolinate. 2,3,4,5-Tetrahydrodipicolinate + NAD+ + H2O <=> (2S,4S)-4-Hydroxy-2,3,4,5-tetrahydrodipicolinate + NADH + H+ (R04198, EC 1.17.1.8). Catalysed by 4-hydroxy-tetrahydrodipicolinate reductase: CP978_24710.
  2,3,4,5-Tetrahydrodipicolinate <=> (2S,4S)-4-Hydroxy-2,3,4,5-tetrahydrodipicolinate. 2,3,4,5-Tetrahydrodipicolinate + NADP+ + H2O <=> (2S,4S)-4-Hydroxy-2,3,4,5-tetrahydrodipicolinate + NADPH + H+ (R04199, EC 1.17.1.8). Catalysed by 4-hydroxy-tetrahydrodipicolinate reductase: CP978_24710.
  Protoanemonin <=> cis-Acetylacrylate. Protoanemonin + H2O <=> cis-Acetylacrylate (R05510, EC 3.1.1.45). Catalysed by carboxymethylenebutenolidase: CP978_32500.
  2-Bromomaleylacetate <=> 2-Maleylacetate. 2-Bromomaleylacetate + NADH + H+ <=> 2-Maleylacetate + NAD+ + Bromide (R07781, EC 1.3.1.32). Catalysed by maleylacetate reductase: CP978_05650.
  2,3,4,5-Tetrahydrodipicolinate <=> N-Succinyl-2-L-amino-6-oxoheptanedioate. Succinyl-CoA + 2,3,4,5-Tetrahydrodipicolinate + H2O <=> CoA + N-Succinyl-2-L-amino-6-oxoheptanedioate (R04365, EC 2.3.1.117). Catalysed by 2,3,4,5-tetrahydropyridine-2,6-dicarboxylate N-succinyltransferase: dapD (CP978_09235).
  N-Succinyl-LL-2,6-diaminoheptanedioate <=> N-Succinyl-2-L-amino-6-oxoheptanedioate. N-Succinyl-LL-2,6-diaminoheptanedioate + 2-Oxoglutarate <=> N-Succinyl-2-L-amino-6-oxoheptanedioate + L-Glutamate (R04475, EC 2.6.1.17). Catalysed by acetylornithine/N-succinyldiaminopimelate aminotransferase: CP978_07440; N-succinyldiaminopimelate aminotransferase: dapC (CP978_18265).
  cis-4-Carboxymethylenebut-2-en-4-olide <=> 2-Maleylacetate. cis-4-Carboxymethylenebut-2-en-4-olide + H2O <=> 2-Maleylacetate (R03893, EC 3.1.1.45). Catalysed by carboxymethylenebutenolidase: CP978_32500.
  3-Sulfocatechol <=> 2-Hydroxymuconate. 3-Sulfocatechol + Oxygen + H2O <=> 2-Hydroxymuconate + Sulfite (R07795, EC 1.13.11.2). Catalysed by catechol 2,3-dioxygenase: CP978_34370.
  1,2-Dichloroethane <=> 2-Chloroethanol. 1,2-Dichloroethane + H2O <=> 2-Chloroethanol + Hydrochloric acid (R05284, EC 3.8.1.5). Catalysed by haloalkane dehalogenase: CP978_33765.
  Chloroacetaldehyde <=> Chloroacetic acid. Chloroacetaldehyde + NAD+ + H2O <=> Chloroacetic acid + NADH + H+ (R05286, EC 1.2.1.3). Catalysed by aldehyde dehydrogenase (NAD+): CP978_08130, CP978_18835, CP978_21090.
  Chloroacetic acid <=> Glycolate. Chloroacetic acid + H2O <=> Glycolate + Hydrochloric acid (R05287, EC 3.8.1.2, 3.8.1.3). Catalysed by 2-haloacid dehalogenase: CP978_15105; haloacetate dehalogenase: CP978_00280.
  trans-1,3-Dichloropropene <=> trans-3-Chloro-2-propene-1-ol. trans-1,3-Dichloropropene + H2O <=> trans-3-Chloro-2-propene-1-ol + Hydrochloric acid (R05367, EC 3.8.1.5). Catalysed by haloalkane dehalogenase: CP978_33765.
  trans-3-Chloro-2-propene-1-ol <=> trans-3-Chloroallyl aldehyde. trans-3-Chloro-2-propene-1-ol + NAD+ <=> trans-3-Chloroallyl aldehyde + NADH + H+ (R05233, EC 1.1.1.1). Catalysed by alcohol dehydrogenase: CP978_24320; alcohol dehydrogenase, propanol-preferring: CP978_04225, CP978_04630.
  trans-3-Chloroallyl aldehyde <=> trans-3-Chloroacrylic acid. trans-3-Chloroallyl aldehyde + H2O <=> trans-3-Chloroacrylic acid + 2 H+ (R05237, EC 1.2.1.3). Catalysed by aldehyde dehydrogenase (NAD+): CP978_08130, CP978_18835, CP978_21090.
  cis-1,3-Dichloropropene <=> cis-3-Chloro-2-propene-1-ol. cis-1,3-Dichloropropene + H2O <=> cis-3-Chloro-2-propene-1-ol + Hydrochloric acid (R05368, EC 3.8.1.5). Catalysed by haloalkane dehalogenase: CP978_33765.
  cis-3-Chloro-2-propene-1-ol <=> cis-3-Chloroallyl aldehyde. cis-3-Chloro-2-propene-1-ol + NAD+ <=> cis-3-Chloroallyl aldehyde + NADH + H+ (R05234, EC 1.1.1.1). Catalysed by alcohol dehydrogenase: CP978_24320; alcohol dehydrogenase, propanol-preferring: CP978_04225, CP978_04630.
  cis-3-Chloroallyl aldehyde <=> cis-3-Chloroacrylic acid. cis-3-Chloroallyl aldehyde + H2O <=> cis-3-Chloroacrylic acid + 2 H+ (R05238, EC 1.2.1.3). Catalysed by aldehyde dehydrogenase (NAD+): CP978_08130, CP978_18835, CP978_21090.
  4-Hydroxyphthalate <=> 3-Hydroxybenzoate. 4-Hydroxyphthalate <=> 3-Hydroxybenzoate + CO2 (R05375, EC 4.1.1.55). Catalysed by 4,5-dihydroxyphthalate decarboxylase: CP978_01370, CP978_01385.
  1,3,4,6-Tetrachloro-1,4-cyclohexadiene <=> 2,4,5-Trichloro-2,5-cyclohexadiene-1-ol. 1,3,4,6-Tetrachloro-1,4-cyclohexadiene + H2O <=> 2,4,5-Trichloro-2,5-cyclohexadiene-1-ol + Hydrochloric acid (R05369, EC 3.8.1.5). Catalysed by haloalkane dehalogenase: CP978_33765.
  2,4,5-Trichloro-2,5-cyclohexadiene-1-ol <=> 2,5-Dichloro-2,5-cyclohexadiene-1,4-diol. 2,4,5-Trichloro-2,5-cyclohexadiene-1-ol + H2O <=> 2,5-Dichloro-2,5-cyclohexadiene-1,4-diol + Hydrochloric acid (R05370, EC 3.8.1.5). Catalysed by haloalkane dehalogenase: CP978_33765.
  3-Vinylcatechol <=> 2-Hydroxy-6-oxoocta-2,4,7-trienoate. 3-Vinylcatechol + Oxygen <=> 2-Hydroxy-6-oxoocta-2,4,7-trienoate (R05404, EC 1.13.11.2). Catalysed by catechol 2,3-dioxygenase: CP978_34370.
  Benzoylacetyl-CoA <=> Benzoyl-CoA. Benzoylacetyl-CoA + CoA <=> Benzoyl-CoA + Acetyl-CoA (R05506, EC 2.3.1.16). Catalysed by acetyl-CoA acyltransferase: CP978_06240, CP978_26050.
  3-(3-Hydroxyphenyl)propanoic acid <=> 3-(2,3-Dihydroxyphenyl)propanoate. 3-(3-Hydroxyphenyl)propanoic acid + Oxygen + NADH + H+ <=> 3-(2,3-Dihydroxyphenyl)propanoate + H2O + NAD+ (R06786, EC 1.14.13.127). Catalysed by 3-(3-hydroxy-phenyl)propionate hydroxylase: CP978_24900.
  Phenylpropanoate <=> cis-3-(Carboxy-ethyl)-3,5-cyclo-hexadiene-1,2-diol. Phenylpropanoate + Oxygen + NADH + H+ <=> cis-3-(Carboxy-ethyl)-3,5-cyclo-hexadiene-1,2-diol + NAD+ (R06782, EC 1.14.12.19). Catalysed by 3-phenylpropionate/trans-cinnamate dioxygenase ferredoxin reductase component: CP978_10175, CP978_11625; 3-phenylpropionate/trans-cinnamate dioxygenase ferredoxin component: CP978_09270.
  4-Chlorocatechol <=> 5-Chloro-2-hydroxymuconic semialdehyde. 4-Chlorocatechol + Oxygen <=> 5-Chloro-2-hydroxymuconic semialdehyde (R05406, EC 1.13.11.2). Catalysed by catechol 2,3-dioxygenase: CP978_34370.
  cis-2-Chloro-4-carboxymethylenebut-2-en-1,4-olide <=> 2-Chloromaleylacetate. cis-2-Chloro-4-carboxymethylenebut-2-en-1,4-olide + H2O <=> 2-Chloromaleylacetate (R05511, EC 3.1.1.45). Catalysed by carboxymethylenebutenolidase: CP978_32500.
  trans-4-Carboxymethylenebut-2-en-4-olide <=> 2-Maleylacetate. trans-4-Carboxymethylenebut-2-en-4-olide + H2O <=> 2-Maleylacetate (R06838, EC 3.1.1.45). Catalysed by carboxymethylenebutenolidase: CP978_32500.
  2,5-Dichloro-carboxymethylenebut-2-en-4-olide <=> 2,5-Dichloro-4-oxohex-2-enedioate. 2,5-Dichloro-carboxymethylenebut-2-en-4-olide + H2O <=> 2,5-Dichloro-4-oxohex-2-enedioate (R06835, EC 3.1.1.45). Catalysed by carboxymethylenebutenolidase: CP978_32500.
  2,5-Dichloro-4-oxohex-2-enedioate <=> 2-Chloro-3-oxoadipate. 2,5-Dichloro-4-oxohex-2-enedioate + 2 NADH + 2 H+ <=> 2-Chloro-3-oxoadipate + Hydrochloric acid + 2 NAD+ (R06848, EC 1.3.1.32). Catalysed by maleylacetate reductase: CP978_05650.
  1-Hydroxymethylnaphthalene <=> 1-Naphthaldehyde. 1-Hydroxymethylnaphthalene + NAD+ <=> 1-Naphthaldehyde + NADH + H+ (R06917, EC 1.1.1.1). Catalysed by alcohol dehydrogenase: CP978_24320; alcohol dehydrogenase, propanol-preferring: CP978_04225, CP978_04630.
  (2-Naphthyl)methanol <=> 2-Naphthaldehyde. (2-Naphthyl)methanol + NAD+ <=> 2-Naphthaldehyde + NADH + H+ (R06927, EC 1.1.1.1). Catalysed by alcohol dehydrogenase: CP978_24320; alcohol dehydrogenase, propanol-preferring: CP978_04225, CP978_04630.
  alpha-Oxo-benzeneacetic acid <=> Benzaldehyde. alpha-Oxo-benzeneacetic acid <=> Benzaldehyde + CO2 (R01764, EC 4.1.1.7). Catalysed by benzoylformate decarboxylase: CP978_32855.
  beta-1,2,3,4,5,6-Hexachlorocyclohexane <=> beta-2,3,4,5,6-Pentachlorocyclohexanol. beta-1,2,3,4,5,6-Hexachlorocyclohexane + H2O <=> beta-2,3,4,5,6-Pentachlorocyclohexanol + Hydrochloric acid (R07669, EC 3.8.1.5). Catalysed by haloalkane dehalogenase: CP978_33765.
  beta-2,3,4,5,6-Pentachlorocyclohexanol <=> beta-2,3,5,6-Tetrachloro-1,4-cyclohexanediol. beta-2,3,4,5,6-Pentachlorocyclohexanol + H2O <=> beta-2,3,5,6-Tetrachloro-1,4-cyclohexanediol + Hydrochloric acid (R07670, EC 3.8.1.5). Catalysed by haloalkane dehalogenase: CP978_33765.
  Trinitrotoluene <=> 4-Hydroxylamino-2,6-dinitrotoluene. Trinitrotoluene + 2 NADPH + 2 H+ <=> 4-Hydroxylamino-2,6-dinitrotoluene + 2 NADP+ + H2O (R08014, EC 1.-.-.-). Catalysed by N-ethylmaleimide reductase: CP978_33340.
  2,4-Diamino-6-nitrotoluene <=> 2,4-Diamino-6-hydroxylaminotoluene (R08034, EC 1.12.99.6). Catalysed by hydrogenase large subunit: CP978_04775; hydrogenase small subunit: CP978_04770.
  Trinitrotoluene <=> 4-Hydroxylamino-2,6-dinitrotoluene. Trinitrotoluene + 2 NADH + 2 H+ <=> 4-Hydroxylamino-2,6-dinitrotoluene + 2 NAD+ + H2O (R08017, EC 1.-.-.-). Catalysed by N-ethylmaleimide reductase: CP978_33340.
  Trinitrotoluene <=> 2-Hydroxylamino-4,6-dinitrotoluene. Trinitrotoluene + 2 NADH + 2 H+ <=> 2-Hydroxylamino-4,6-dinitrotoluene + 2 NAD+ + H2O (R08042, EC 1.-.-.-). Catalysed by N-ethylmaleimide reductase: CP978_33340.
  5-Fluoromuconolactone <=> 2-Maleylacetate. 5-Fluoromuconolactone + H2O <=> 2-Maleylacetate + Hydrofluoric acid (R08120, EC 3.1.1.45). Catalysed by carboxymethylenebutenolidase: CP978_32500.
  4-Fluoromuconolactone <=> 2-Maleylacetate. 4-Fluoromuconolactone + H2O <=> 2-Maleylacetate + Hydrofluoric acid (R08121, EC 3.1.1.45). Catalysed by carboxymethylenebutenolidase: CP978_32500.
  L-Fucose <=> L-Fucono-1,5-lactone. L-Fucose + NAD+ <=> L-Fucono-1,5-lactone + NADH + H+ (R08926, EC 1.1.1.122). Catalysed by D-threo-aldose 1-dehydrogenase: CP978_05360.
  2,3,5-Trichlorodienelactone <=> 2,3,5-Trichloromaleylacetate. 2,3,5-Trichlorodienelactone + H2O <=> 2,3,5-Trichloromaleylacetate (R09136, EC 3.1.1.45). Catalysed by carboxymethylenebutenolidase: CP978_32500.
  2,3,5-Trichloromaleylacetate <=> 2,4-Dichloro-3-oxoadipate. 2,3,5-Trichloromaleylacetate + 2 NADH + 2 H+ <=> 2,4-Dichloro-3-oxoadipate + 2 NAD+ + Hydrochloric acid (R09137, EC 1.3.1.32). Catalysed by maleylacetate reductase: CP978_05650.
  2,3,5-Trichloromaleylacetate <=> 2,4-Dichloro-3-oxoadipate. 2,3,5-Trichloromaleylacetate + 2 NADPH + 2 H+ <=> 2,4-Dichloro-3-oxoadipate + 2 NADP+ + Hydrochloric acid (R09138, EC 1.3.1.32). Catalysed by maleylacetate reductase: CP978_05650.
  3-Chloro-2-methyldienelactone <=> 3-Chloro-2-methylmaleylacetate. 3-Chloro-2-methyldienelactone + H2O <=> 3-Chloro-2-methylmaleylacetate (R09220, EC 3.1.1.45). Catalysed by carboxymethylenebutenolidase: CP978_32500.
  2-Chloro-5-methyl-cis-dienelactone <=> 2-Chloro-5-methylmaleylacetate. 2-Chloro-5-methyl-cis-dienelactone + H2O <=> 2-Chloro-5-methylmaleylacetate (R09222, EC 3.1.1.45). Catalysed by carboxymethylenebutenolidase: CP978_32500.
  2-Chloro-5-methylmaleylacetate <=> 5-Methylmaleylacetate. 2-Chloro-5-methylmaleylacetate + NADH + H+ <=> 5-Methylmaleylacetate + NAD+ + Hydrochloric acid (R09223, EC 1.3.1.32). Catalysed by maleylacetate reductase: CP978_05650.
  5-Methylmaleylacetate <=> 2-Methyl-3-oxoadipate. 5-Methylmaleylacetate + NADH + H+ <=> 2-Methyl-3-oxoadipate + NAD+ (R09224, EC 1.3.1.32). Catalysed by maleylacetate reductase: CP978_05650.
  3-O-Methylgallate <=> 2-Pyrone-4,6-dicarboxylate. 3-O-Methylgallate + Oxygen <=> 2-Pyrone-4,6-dicarboxylate + Methanol (R04280, EC 1.13.11.8). Catalysed by protocatechuate 4,5-dioxygenase, beta chain: CP978_34025.
  3-O-Methylgallate <=> Gallate. 3-O-Methylgallate + Tetrahydrofolate <=> Gallate + 5-Methyltetrahydrofolate (R09271, EC 2.1.1.341). Catalysed by vanillate/3-O-methylgallate O-demethylase: CP978_01440.
  Gallate <=> (1E)-4-Oxobut-1-ene-1,2,4-tricarboxylate. Gallate + Oxygen <=> (1E)-4-Oxobut-1-ene-1,2,4-tricarboxylate (R09565, EC 1.13.11.8). Catalysed by protocatechuate 4,5-dioxygenase, beta chain: CP978_34025.
  3-O-Methylgallate <=> 4-Carboxy-2-hydroxy-6-methoxy-6-oxohexa-2,4-dienoate. 3-O-Methylgallate + Oxygen <=> 4-Carboxy-2-hydroxy-6-methoxy-6-oxohexa-2,4-dienoate (R09272, EC 1.13.11.8). Catalysed by protocatechuate 4,5-dioxygenase, beta chain: CP978_34025.
  1D-chiro-Inositol <=> 1-Keto-D-chiro-inositol. 1D-chiro-Inositol + NAD+ <=> 1-Keto-D-chiro-inositol + NADH + H+ (R09951, EC 1.1.1.369). Catalysed by myo-inositol 2-dehydrogenase / D-chiro-inositol 1-dehydrogenase: CP978_26795, CP978_27210.
  Methanesulfonic acid <=> Sulfite. Methanesulfonic acid + Reduced FMN + Oxygen <=> FMN + Sulfite + H2O + Formaldehyde (R10206, EC 1.14.14.34, 1.14.14.5). Catalysed by FMN reductase: ssuE (CP978_03400), CP978_19365, CP978_34220; alkanesulfonate monooxygenase: CP978_34230.
  3,24-Dioxocholest-4-en-26-oyl-CoA <=> 3-Oxochol-4-en-24-oyl-CoA. 3,24-Dioxocholest-4-en-26-oyl-CoA + CoA <=> 3-Oxochol-4-en-24-oyl-CoA + Propanoyl-CoA (R13467, EC 2.3.1.16). Catalysed by acetyl-CoA acyltransferase: CP978_06240, CP978_26050.
  3,22-Dioxochol-4-en-24-oyl-CoA <=> 3-Oxopregnene-20-carboxyl-CoA. 3,22-Dioxochol-4-en-24-oyl-CoA + CoA <=> 3-Oxopregnene-20-carboxyl-CoA + Acetyl-CoA (R13471, EC 2.3.1.16). Catalysed by acetyl-CoA acyltransferase: CP978_06240, CP978_26050.
  (2E)-3-[(3aS,4S,5R,7aS)-5-Hydroxy-7a-methyl-1-oxooctahydro-1H-inden-4-yl]prop-2-enoyl-CoA <=> 3-[(3aS,4S,5R,7aS)-5-Hydroxy-7a-methyl-1-oxooctahydro-1H-inden-4-yl]-3-hydroxypropanoyl-CoA. (2E)-3-[(3aS,4S,5R,7aS)-5-Hydroxy-7a-methyl-1-oxooctahydro-1H-inden-4-yl]prop-2-enoyl-CoA + H2O <=> 3-[(3aS,4S,5R,7aS)-5-Hydroxy-7a-methyl-1-oxooctahydro-1H-inden-4-yl]-3-hydroxypropanoyl-CoA (R13477, EC 4.2.1.-). Catalysed by enoyl-CoA hydratase: CP978_08110.
  3-[(3aS,4S,5R,7aS)-5-Hydroxy-7a-methyl-1-oxooctahydro-1H-inden-4-yl]-3-oxopropanoyl-CoA <=> (3aS,4S,5R,7aS)-5-Hydroxy-7a-methyl-1-oxooctahydro-1H-indene-4-carboxyl-CoA + Acetyl-CoA. 3-[(3aS,4S,5R,7aS)-5-Hydroxy-7a-methyl-1-oxooctahydro-1H-inden-4-yl]-3-oxopropanoyl-CoA + CoA <=> (3aS,4S,5R,7aS)-5-Hydroxy-7a-methyl-1-oxooctahydro-1H-indene-4-carboxyl-CoA + Acetyl-CoA (R13479, EC 2.3.1.16). Catalysed by acetyl-CoA acyltransferase: CP978_06240, CP978_26050.
  9-Carboxy-6-methyl-3,7-dioxononanoyl-CoA <=> 7-Carboxy-4-methyl-5-oxoheptanoyl-CoA. 9-Carboxy-6-methyl-3,7-dioxononanoyl-CoA + CoA <=> 7-Carboxy-4-methyl-5-oxoheptanoyl-CoA + Acetyl-CoA (R13483, EC 2.3.1.16). Catalysed by acetyl-CoA acyltransferase: CP978_06240, CP978_26050.

## Other genes on the map
  CP978_28825: CoA transferase [K01796; EC 5.1.99.4]

## Modules complete in this genome
  Ectoine biosynthesis, aspartate => ectoine (M00033)
  Pentose phosphate pathway (Pentose phosphate cycle) (M00004)
  Pentose phosphate pathway, oxidative phase, glucose-6P => ribulose-5P (M00006)
  Pentose phosphate pathway, non-oxidative phase, fructose-6P => ribose-5P (M00007)
  Assimilatory sulfate reduction, sulfate => H2S (M00176)
  Phosphate acetyltransferase-acetate kinase pathway, acetyl-CoA => acetate (M00579)
  CAM (Crassulacean acid metabolism), dark (M00168)
